Cobalamin transport and metabolism - Mycobacterium tuberculosis variant bovis BCG Pasteur 1173P2
KEGG pathway mbb04980
Organism: Mycobacterium tuberculosis variant bovis BCG Pasteur 1173P2 (Prokaryotes > Bacteria > Actinomycetota > Mycobacterium)
Genes are placed on KEGG's reference pathway by orthology. The organism may not use every step.
Class: Organismal Systems > Digestive system

Interactions and regulation (reference wiring, genes placed by orthology)
* Key: -> activation, -| inhibition, => induced expression, =| repressed expression, --- binding, -+- dissociation, ..> indirect effect, -/- lost interaction, ... state change.
* BCG_1375c [MMAB] -> Cob(II)alamin (binding/association)
* Cobamide coenzyme -> mutA/mutB
* Cobamide coenzyme --- BCG_1559 [MMAA]
* BCG_1559 [MMAA] --- mutA/mutB

Genes
* BCG_1375c: Conserved hypothetical protein [K00798; EC 2.5.1.17]
* BCG_1559: Possible transport system kinase [K07588; EC 3.6.5.-]
* mutA (BCG_1555): Probable methylmalonyl-CoA mutase small subunit mutA [K01847; EC 5.4.99.2]
* mutB (BCG_1556): Probable methylmalonyl-COA mutase large subunit mutB [K01847; EC 5.4.99.2]
* metH (BCG_2141c): Probable 5-methyltetrahydrofolate--homocystein methyltransferase MetH (Methionine synthase, vitamin-B12 dependent isozyme) (MS) [K00548; EC 2.1.1.13]
